Path2Models BMID000000142590: Arginine and proline metabolism
Organism: Corynebacterium pseudotuberculosis 31
24 reactions and 19 genes.
The model assigns no subsystems; reactions are grouped by the KEGG pathway of their KEGG reaction, so a group may be only a fragment of its pathway. Arrows are two-way because the pipeline did not curate directions.

- 2 H(+) + urea + H2O ⇌ CO(2) + 2 NH4(+) in the intracellular. Urea amidohydrolase (EC 3.5.1.5), encoded by Cp31_1911 or Cp31_1912 or Cp31_1913.
- H2O + NADP(+) + L-glutamate ⇌ H(+) + NH4(+) + 2-oxoglutarate + NADPH in the intracellular. L-Glutamate:NADP+ oxidoreductase (deaminating) (EC 1.4.1.13, 1.4.1.2, 1.4.1.3, 1.4.1.4), encoded by Cp31_1359.
- H2O + NAD(+) + L-glutamate ⇌ H(+) + NADH(2-) + NH4(+) + 2-oxoglutarate in the intracellular. L-glutamate:NAD+ oxidoreductase (deaminating) (EC 1.4.1.2, 1.4.1.3, 1.4.1.4), encoded by Cp31_1359.
- H(+) + H(+) + NADH(2-) + (S)-1-pyrroline-5-carboxylate ⇌ L-proline + NAD(+) in the intracellular. L-Proline:NAD+ 5-oxidoreductase (EC 1.5.1.2, 1.5.99.8), encoded by Cp31_0272.
- H(+) + H(+) + NADH(2-) + 1-pyrroline-3-hydroxy-5-carboxylate ⇌ NAD(+) + trans-4-hydroxy-L-proline zwitterion in the intracellular. trans-4-Hydroxy-L-proline:NAD+ 5-oxidoreductase (EC 1.5.1.12, 1.5.1.2), encoded by Cp31_0272.
- H(+) + H(+) + NADPH + 1-pyrroline-3-hydroxy-5-carboxylate ⇌ NADP(+) + trans-4-hydroxy-L-proline zwitterion in the intracellular. trans-4-Hydroxy-L-proline:NADP+ 5-oxidoreductase (EC 1.5.1.12, 1.5.1.2), encoded by Cp31_0272.
- H(+) + FADH2 + 1-pyrroline-3-hydroxy-5-carboxylate ⇌ trans-4-hydroxy-L-proline zwitterion + FAD in the intracellular. trans-4-Hydroxy-L-proline:(acceptor) oxidoreductase (EC 1.5.-.-, 1.5.1.12, 1.5.99.8), encoded by Cp31_0272.
- H(+) + N-acetyl-L-gamma-glutamyl phosphate(3-) + NADPH ⇌ 2-acetamido-5-oxopentanoate + NADP(+) + phosphate in the intracellular. N-acetyl-L-glutamate-5-semialdehyde:NADP+ 5-oxidoreductase (phosphrylating) (EC 1.2.1.38), encoded by Cp31_0959.
- 2 H(+) + (S)-1-pyrroline-5-carboxylate + NADPH ⇌ L-proline + NADP(+) in the intracellular. L-Proline:NADP+ 5-oxidoreductase (EC 1.5.1.2), encoded by Cp31_0272.
- H(+) + L-gamma-glutamyl phosphate(2-) + NADPH ⇌ L-glutamic 5-semialdehyde zwitterion + NADP(+) + phosphate in the intracellular. L-glutamate-5-semialdehyde:NADP+ 5-oxidoreductase (phosphorylating) (EC 1.2.1.41), encoded by Cp31_1576.
- H2O + a peptide ⇌ L-proline + a peptide in the intracellular. R00135 (EC 3.4.11.5), encoded by Cp31_0701.
- L-ornithinium(1+) ⇌ L-proline + NH4(+) in the intracellular. L-ornithine ammonia-lyase (cyclizing; L-proline-forming) (EC 4.3.1.12), encoded by Cp31_0628 or Cp31_1586.
- H(+) + L-glutamine zwitterion + ADP + phosphate ⇌ NH4(+) + ATP + L-glutamate in the intracellular. L-Glutamate:ammonia ligase (ADP-forming) (EC 6.3.1.2), encoded by Cp31_1466 or Cp31_1480.
- H(+) + CoA + N-acetyl-L-glutamate(2-) ⇌ acetyl-CoA(4-) + L-glutamate in the intracellular. acetyl-CoA:L-glutamate N-acetyltransferase (EC 2.1.4.1, 2.3.1.1), encoded by Cp31_0960.
- L-ornithinium(1+) + N-acetyl-L-glutamate(2-) ⇌ N(2)-acetyl-L-ornithine zwitterion + L-glutamate in the intracellular. N2-Acetyl-L-ornithine:L-glutamate N-acetyltransferase (EC 2.3.1.35), encoded by Cp31_0960.
- H2O + N(2)-acetyl-L-ornithine zwitterion ⇌ L-ornithinium(1+) + acetate in the intracellular. N2-Acetyl-L-ornithine amidohydrolase (EC 3.5.1.14, 3.5.1.16), encoded by Cp31_0960.
- H(+) + L-citrulline zwitterion + phosphate ⇌ L-ornithinium(1+) + carbamoyl phosphate(2-) in the intracellular. Carbamoyl-phosphate:L-ornithine carbamoyltransferase (EC 2.1.3.3), encoded by Cp31_0963.
- ATP + L-glutamate ⇌ L-gamma-glutamyl phosphate(2-) + ADP in the intracellular. ATP:L-glutamate 5-phosphotransferase (EC 2.7.2.11), encoded by Cp31_1580.
- H2O + L-glutamine zwitterion ⇌ NH4(+) + L-glutamate in the intracellular. L-Glutamine amidohydrolase (EC 1.4.1.13, 1.4.7.1, 3.5.1.2, 3.5.1.38, 4.3.3.6, 6.3.5.4, 6.3.5.5), encoded by Cp31_1466 or Cp31_1480.
- H(+) + AH2 + (S)-1-pyrroline-5-carboxylate ⇌ L-proline + an oxidized electron acceptor in the intracellular. L-proline:(acceptor) oxidoreductase (EC 1.5.99.8), encoded by Cp31_0272.
- L-argininium(1+) + fumarate(2-) ⇌ (N(omega)-L-arginino)succinate(1-) in the intracellular. 2-(Nomega-L-arginino)succinate arginine-lyase (fumarate-forming) (EC 4.3.2.1), encoded by Cp31_0966.
- H(+) + diphosphate(3-) + AMP + (N(omega)-L-arginino)succinate(1-) ⇌ L-citrulline zwitterion + ATP + L-aspartate(1-) in the intracellular. L-Citrulline:L-aspartate ligase (AMP-forming) (EC 6.3.4.5), encoded by Cp31_0965.
- ATP + N-acetyl-L-glutamate(2-) ⇌ N-acetyl-L-gamma-glutamyl phosphate(3-) + ADP in the intracellular. ATP:N-acetyl-L-glutamate 5-phosphotransferase (EC 2.7.2.8), encoded by Cp31_0961.
- pyruvate + glyoxylate ⇌ D-4-hydroxy-2-oxoglutarate in the intracellular. D-4-Hydroxy-2-oxoglutarate glyoxylate-lyase (EC 4.1.1.3, 4.1.2.14, 4.1.3.16), encoded by Cp31_0575.